# Cardiolipin Biosynthesis CL(22:5(7Z,10Z,13Z,16Z,19Z)/16:1(9Z)/22:6(4Z,7Z,10Z,13Z,16Z,19Z)/22:5(7Z,10Z,13Z,16Z,19Z)) (SMP0030064, PW030942)

Organism: Homo sapiens
Category: Metabolic

## Steps
1. NADH + Dihydroxyacetone phosphate + Hydrogen Ion => NAD + Glycerol 3-phosphate; enzyme: Glycerol-3-phosphate dehydrogenase [NAD(+)], cytoplasmic (GPD1)
2. Clupanodonoyl-CoA + Glycerol 3-phosphate => Coenzyme A + LPA(22:5(7Z,10Z,13Z,16Z,19Z)/0:0); enzyme: Glycerol-3-phosphate acyltransferase 1, mitochondrial (GPAM)
3. LPA(22:5(7Z,10Z,13Z,16Z,19Z)/0:0) + Palmitoleyl-CoA => Coenzyme A + PA(22:5(7Z,10Z,13Z,16Z,19Z)/16:1(9Z)); enzyme: 1-acyl-sn-glycerol-3-phosphate acyltransferase epsilon (AGPAT5)
4. Cytidine triphosphate + PA(22:5(7Z,10Z,13Z,16Z,19Z)/16:1(9Z)) => Pyrophosphate + CDP-DG(22:5(7Z,10Z,13Z,16Z,19Z)/16:1(9Z)); enzyme: Phosphatidate cytidylyltransferase 2 (CDS2); EC 2.7.7.41
5. Glycerol 3-phosphate + CDP-DG(22:5(7Z,10Z,13Z,16Z,19Z)/16:1(9Z)) => Cytidine monophosphate + PGP(22:5(7Z,10Z,13Z,16Z,19Z)/16:1(9Z)); enzyme: CDP-diacylglycerol--glycerol-3-phosphate 3-phosphatidyltransferase, mitochondrial (PGS1); EC 2.7.8.5
6. Water + PGP(22:5(7Z,10Z,13Z,16Z,19Z)/16:1(9Z)) => PG(22:5(7Z,10Z,13Z,16Z,19Z)/16:1(9Z)) + Phosphate; enzyme: Phosphatidylglycerophosphatase and protein-tyrosine phosphatase 1 (PTPMT1)
7. PG(22:5(7Z,10Z,13Z,16Z,19Z)/16:1(9Z)) + CDP-DG(22:6(4Z,7Z,10Z,13Z,16Z,19Z)/22:5(7Z,10Z,13Z,16Z,19Z)) => Cytidine monophosphate + CL(22:5(7Z,10Z,13Z,16Z,19Z)/16:1(9Z)/22:6(4Z,7Z,10Z,13Z,16Z,19Z)/22:5(7Z,10Z,13Z,16Z,19Z)); enzyme: Cardiolipin synthase (CRLS1)

## Linked pathways
Glycolysis via Dihydroxyacetone phosphate

## Proteins
Phosphatidate cytidylyltransferase 2 (CDS2, O95674); Cardiolipin synthase (CRLS1, Q9UJA2); CDP-diacylglycerol--glycerol-3-phosphate 3-phosphatidyltransferase, mitochondrial (PGS1, Q32NB8); Glycerol-3-phosphate acyltransferase 1, mitochondrial (GPAM, Q9HCL2); Glycerol-3-phosphate dehydrogenase [NAD(+)], cytoplasmic (GPD1, P21695); Phosphatidylglycerophosphatase and protein-tyrosine phosphatase 1 (PTPMT1, Q8WUK0); 1-acyl-sn-glycerol-3-phosphate acyltransferase epsilon (AGPAT5, Q9NUQ2)

## Metabolites
CDP-DG(22:5(7Z,10Z,13Z,16Z,19Z)/16:1(9Z)); CDP-DG(22:6(4Z,7Z,10Z,13Z,16Z,19Z)/22:5(7Z,10Z,13Z,16Z,19Z)); CL(22:5(7Z,10Z,13Z,16Z,19Z)/16:1(9Z)/22:6(4Z,7Z,10Z,13Z,16Z,19Z)/22:5(7Z,10Z,13Z,16Z,19Z)); Clupanodonoyl-CoA; Coenzyme A; Cytidine monophosphate; Cytidine triphosphate; Dihydroxyacetone phosphate; Glycerol 3-phosphate; Hydrogen Ion; LPA(22:5(7Z,10Z,13Z,16Z,19Z)/0:0); NAD; NADH; PA(22:5(7Z,10Z,13Z,16Z,19Z)/16:1(9Z)); PG(22:5(7Z,10Z,13Z,16Z,19Z)/16:1(9Z)); PGP(22:5(7Z,10Z,13Z,16Z,19Z)/16:1(9Z)); Palmitoleyl-CoA; Phosphate; Pyrophosphate; Water

## Summary
Cardiolipin (CL) is an important component of the inner mitochondrial membrane where it constitutes about 20% of the total lipid composition. It is essential for the optimal function of numerous enzymes that are involved in mitochondrial energy metabolism. (Wikipedia) Cardiolipin biosynthesis occurs mainly in the mitochondria, but there also exists an alternative synthesis route for CDP-diacylglycerol that takes place in the endoplasmic reticulum. This second route may supplement this pathway. All membrane-localized enzymes are coloured dark green in the image. First, dihydroxyacetone phosphate (or glycerone phosphate) from glycolysis is used by the cytosolic enzyme glycerol-3-phosphate dehydrogenase [NAD(+)] to synthesize sn-glycerol 3-phosphate. Second, the mitochondrial outer membrane enzyme glycerol-3-phosphate acyltransferase esterifies an acyl-group to the sn-1 position of sn-glycerol 3-phosphate to form 1-acyl-sn-glycerol 3-phosphate (lysophosphatidic acid or LPA). Third, the enzyme 1-acyl-sn-glycerol-3-phosphate acyltransferase converts LPA into phosphatidic acid (PA or 1,2-diacyl-sn-glycerol 3-phosphate) by esterifying an acyl-group to the sn-2 position of the glycerol backbone. PA is then transferred to the inner mitochondrial membrane to continue cardiolipin synthesis. Fourth, magnesium-dependent phosphatidate cytidylyltransferase catalyzes the conversion of PA into CDP-diacylglycerol. Fifth, CDP-diacylglycerol--glycerol-3-phosphate 3-phosphatidyltransferase synthesizes phosphatidylglycerophosphate (PGP). Sixth, phosphatidylglycerophosphatase and protein-tyrosine phosphatase dephosphorylates PGP to form phosphatidylglycerol (PG). Last, cardiolipin synthase catalyzes the synthesis of cardiolipin by transferring a phosphatidyl group from a second CDP-diacylglycerol to PG. It requires a divalent metal cation cofactor.

## References
PMID 16678169, PMID 21173190, PMID 22409430, PMID 18238778, PMID 16460752, PMID 24549054, PMID 7772607, PMID 14702039, PMID 17974005